Path2Models BMID000000141506: Isoquinoline alkaloid biosynthesis
Organism: Prochlorococcus marinus (strain NATL1A)
2 reactions and 2 genes.
The model assigns no subsystems; reactions are grouped by the KEGG pathway of their KEGG reaction, so a group may be only a fragment of its pathway. Arrows are two-way because the pipeline did not curate directions.

reaction | equation | compartment | EC | gene rule | PMID
MNXR32524_i: L-tyrosine:2-oxoglutarate aminotransferase | 2-oxoglutarate + L-tyrosine zwitterion ⇌ 3-(4-hydroxyphenyl)pyruvate + L-glutamate | intracellular | 2.6.1.1, 2.6.1.5, 2.6.1.57, 2.6.1.9 | NATL1_07311 or NATL1_02611 | -
MNXR14134_i: L-Tyrosine:oxygen oxidoreductase (deaminating) | H(+) + H2O + dioxygen + L-tyrosine zwitterion ⇌ H(+) + NH4(+) + 3-(4-hydroxyphenyl)pyruvate + hydrogen peroxide | intracellular | 1.4.3.2 | NATL1_02611 or NATL1_07311 | -